AGORA2 Bacillus cereus VDM053: Caffeine metabolism
Organism: Bacillus cereus VDM053
4 reactions and 1 gene.

reaction | equation | compartment | EC | gene rule | PMID
17DMXOR: 1,7-dimethylxanthine:oxygen oxidoreductase | H2O + O2 + Paraxanthine -> 1,7-Dimethyluric acid + Hydrogen peroxide | cytosol | - | WP_000917714.1 | -
1MXOR: 1-methylxanthine:oxygen oxidoreductase | 1-Methylxanthine + H2O + O2 -> 1-Methyluric acid + Hydrogen peroxide | cytosol | - | WP_000917714.1 | -
37DMXOR: 3,7-dimethylxanthine:oxygen oxidoreductase | 3,7-Dimethylxanthine + H2O + O2 -> 3,7-Dimethyluric acid + Hydrogen peroxide | cytosol | - | WP_000917714.1 | -
MXOR: 7-methylxanthine:oxygen oxidoreductase | 7-Methylxanthine + H2O + O2 -> 7-Methyluric acid + Hydrogen peroxide | cytosol | - | WP_000917714.1 | -